O-Antigen nucleotide sugar biosynthesis - Erwinia sp. Ejp617
KEGG pathway erj00541
Organism: Erwinia sp. Ejp617 (Prokaryotes > Bacteria > Enterobacteria > Erwinia)
Derived from the reference map by orthology, which does not show that the pathway is active here.
Class: Metabolism > Glycan biosynthesis and metabolism

Und-P-alpha-L-Ara4N biosynthesis, UDP-Glc => UDP-L-Ara4FN => Und-P-alpha-L-Ara4N (module M00761, complete in this genome):
Step 1: UDP-glucose => UDP-glucuronate. UDP-glucose + H2O + 2 NAD+ <=> UDP-glucuronate + 2 NADH + 2 H+ (R00286, EC 1.1.1.22). Catalysed by UDPglucose 6-dehydrogenase: ugd (EJP617_30490).
Step 2: UDP-glucuronate => UDP-L-Ara4O. UDP-glucuronate + NAD+ <=> UDP-L-Ara4O + CO2 + NADH + H+ (R07658, EC 1.1.1.305). Catalysed by UDP-4-amino-4-deoxy-L-arabinose formyltransferase / UDP-glucuronic acid dehydrogenase (UDP-4-keto-hexauronic acid decarboxylating): arnA (EJP617_22110).
Step 3: UDP-L-Ara4O => UDP-L-Ara4N. UDP-L-Ara4O + L-Glutamate <=> UDP-L-Ara4N + 2-Oxoglutarate (R07659, EC 2.6.1.87). Catalysed by UDP-4-amino-4-deoxy-L-arabinose-oxoglutarate aminotransferase: arnB (EJP617_22090).
Step 4: UDP-L-Ara4N => UDP-L-Ara4FN. 10-Formyltetrahydrofolate + UDP-L-Ara4N <=> Tetrahydrofolate + UDP-L-Ara4FN (R07660, EC 2.1.2.13). Catalysed by UDP-4-amino-4-deoxy-L-arabinose formyltransferase / UDP-glucuronic acid dehydrogenase (UDP-4-keto-hexauronic acid decarboxylating): arnA.
Step 5: UDP-L-Ara4FN => Undecaprenyl phosphate alpha-L-Ara4FN. UDP-L-Ara4FN + di-trans,poly-cis-Undecaprenyl phosphate <=> Undecaprenyl phosphate alpha-L-Ara4FN + UDP (R07661, EC 2.4.2.53). Catalysed by undecaprenyl-phosphate 4-deoxy-4-formamido-L-arabinose transferase: arnC (EJP617_22100).
Step 6: Undecaprenyl phosphate alpha-L-Ara4FN => Undecaprenyl phosphate alpha-L-Ara4N. Undecaprenyl phosphate alpha-L-Ara4FN + H2O <=> Undecaprenyl phosphate alpha-L-Ara4N + Formate (R07662, EC 3.5.1.-). Catalysed by undecaprenyl phosphate-alpha-L-ara4FN deformylase: EJP617_22120.

ADP-LDmanHep biosynthesis, sedoheptulose-7P => ADP-LDmanHep (module M00064, complete in this genome):
Step 1: Sedoheptulose 7-phosphate <=> D-glycero-beta-D-manno-Heptose 7-phosphate (R05645, EC 5.3.1.28). Catalysed by D-sedoheptulose 7-phosphate isomerase: gmhA (EJP617_20090).
Step 2: D-glycero-beta-D-manno-Heptose 7-phosphate => D-glycero-beta-D-manno-Heptose 1,7-bisphosphate. ATP + D-glycero-beta-D-manno-Heptose 7-phosphate <=> ADP + D-glycero-beta-D-manno-Heptose 1,7-bisphosphate (R05646, EC 2.7.1.167). Catalysed by D-beta-D-heptose 7-phosphate kinase / D-beta-D-heptose 1-phosphate adenosyltransferase: hldE (EJP617_15820).
Step 3: D-glycero-beta-D-manno-Heptose 1,7-bisphosphate => D-glycero-beta-D-manno-Heptose 1-phosphate. D-glycero-beta-D-manno-Heptose 1,7-bisphosphate + H2O <=> D-glycero-beta-D-manno-Heptose 1-phosphate + Orthophosphate (R05647, EC 3.1.3.82). Catalysed by D-glycero-D-manno-heptose 1,7-bisphosphate phosphatase: hisB (EJP617_01880).
Step 4: D-glycero-beta-D-manno-Heptose 1-phosphate => ADP-D-glycero-beta-D-manno-heptose. ATP + D-glycero-beta-D-manno-Heptose 1-phosphate <=> Diphosphate + ADP-D-glycero-beta-D-manno-heptose (R05644, EC 2.7.7.70). Catalysed by D-beta-D-heptose 7-phosphate kinase / D-beta-D-heptose 1-phosphate adenosyltransferase: hldE.
Step 5: ADP-D-glycero-beta-D-manno-heptose <=> ADP-L-glycero-beta-D-manno-heptose (R05176, EC 5.1.3.20). Catalysed by ADP-L-glycero-D-manno-heptose 6-epimerase: rfaD (EJP617_12560).

CMP-KDO biosynthesis, ribulose-5P => CMP-KDO (module M00063, complete in this genome):
Step 1: D-Ribulose 5-phosphate <=> D-Arabinose 5-phosphate. D-Arabinose 5-phosphate <=> D-Ribulose 5-phosphate (R01530, EC 5.3.1.13). Catalysed by arabinose-5-phosphate isomerase: yrbH (EJP617_14970).
Step 2: D-Arabinose 5-phosphate => 3-Deoxy-D-manno-octulosonate 8-phosphate. 3-Deoxy-D-manno-octulosonate 8-phosphate + Orthophosphate <=> Phosphoenolpyruvate + D-Arabinose 5-phosphate + H2O (R03254, EC 2.5.1.55). Catalysed by 2-dehydro-3-deoxyphosphooctonate aldolase (KDO 8-P synthase): kdsA (EJP617_27550).
Step 3: 3-Deoxy-D-manno-octulosonate 8-phosphate => 3-Deoxy-D-manno-octulosonate. 3-Deoxy-D-manno-octulosonate 8-phosphate + H2O <=> 3-Deoxy-D-manno-octulosonate + Orthophosphate (R03350, EC 3.1.3.45). Catalysed by 3-deoxy-D-manno-octulosonate 8-phosphate phosphatase (KDO 8-P phosphatase): kdsC (EJP617_14960).
Step 4: 3-Deoxy-D-manno-octulosonate => CMP-3-deoxy-D-manno-octulosonate. CTP + 3-Deoxy-D-manno-octulosonate <=> Diphosphate + CMP-3-deoxy-D-manno-octulosonate (R03351, EC 2.7.7.38). Catalysed by 3-deoxy-manno-octulosonate cytidylyltransferase (CMP-KDO synthetase): kdsB (EJP617_24550).

dTDP-D-Fuc4NAc biosynthesis, Glc-1P => dTDP-D-Fuc4NAc (module M01025, complete in this genome):
Step 1: D-Glucose 1-phosphate => dTDP-glucose. dTTP + D-Glucose 1-phosphate <=> Diphosphate + dTDP-glucose (R02328, EC 2.7.7.24). Catalysed by glucose-1-phosphate thymidylyltransferase: rmlA (EJP617_13880).
Step 2: dTDP-glucose => dTDP-4-oxo-6-deoxy-D-glucose. dTDP-glucose <=> dTDP-4-oxo-6-deoxy-D-glucose + H2O (R06513, EC 4.2.1.46). Catalysed by dTDP-glucose 4,6-dehydratase: rmlB (EJP617_13870).
Step 3: dTDP-4-oxo-6-deoxy-D-glucose => dTDP-4-amino-4,6-dideoxy-D-galactose. dTDP-4-amino-4,6-dideoxy-D-galactose + 2-Oxoglutarate <=> dTDP-4-oxo-6-deoxy-D-glucose + L-Glutamate (R04438, EC 2.6.1.59). Catalysed by dTDP-4-amino-4,6-dideoxygalactose transaminase: wecE (EJP617_13900).
Step 4: dTDP-4-amino-4,6-dideoxy-D-galactose => dTDP-4-acetamido-4,6-dideoxy-alpha-D-galactose. Acetyl-CoA + dTDP-4-amino-4,6-dideoxy-D-galactose <=> CoA + dTDP-4-acetamido-4,6-dideoxy-alpha-D-galactose (R10142, EC 2.3.1.210). Catalysed by dTDP-4-amino-4,6-dideoxy-D-galactose acyltransferase: wecD (EJP617_13890).

UDP-ManNAcA biosynthesis, UDP-GlcNAc => UDP-ManNAcA (module M01014, complete in this genome):
Step 1: UDP-N-acetyl-alpha-D-glucosamine <=> UDP-N-acetyl-D-mannosamine (R00420, EC 5.1.3.14). Catalysed by UDP-N-acetylglucosamine 2-epimerase (non-hydrolysing): wecB (EJP617_13850).
Step 2: UDP-N-acetyl-D-mannosamine => UDP-N-acetyl-D-mannosaminouronate. UDP-N-acetyl-D-mannosamine + 2 NAD+ + H2O <=> UDP-N-acetyl-D-mannosaminouronate + 2 NADH + 2 H+ (R03317, EC 1.1.1.336). Catalysed by UDP-N-acetyl-D-mannosaminuronic acid dehydrogenase: wecC (EJP617_13860).

GDP-DDmanHep biosynthesis, sedoheptulose-7P => GDP-DDmanHep (module M01028, partly present):
Step 1: Sedoheptulose 7-phosphate <=> D-glycero-alpha-D-manno-Heptose 7-phosphate (R09769, EC 5.3.1.28). Catalysed by D-sedoheptulose 7-phosphate isomerase: gmhA.
Step 2: D-glycero-alpha-D-manno-Heptose 7-phosphate => D-glycero-alpha-D-manno-Heptose 1,7-bisphosphate. Reaction R09770. No gene is listed for this step.
Step 3: D-glycero-alpha-D-manno-Heptose 1,7-bisphosphate => D-glycero-alpha-D-manno-Heptose 1-phosphate. D-glycero-alpha-D-manno-Heptose 1,7-bisphosphate + H2O <=> D-glycero-alpha-D-manno-Heptose 1-phosphate + Orthophosphate (R09771, EC 3.1.3.83). Catalysed by D-glycero-D-manno-heptose 1,7-bisphosphate phosphatase: hisB.
Step 4: D-glycero-alpha-D-manno-Heptose 1-phosphate => GDP-D-glycero-alpha-D-manno-heptose. Reaction R09772. No gene is listed for this step.

Further reactions:
  dTDP-4-amino-4,6-dideoxy-D-glucose => dTDP-4-acetamido-4,6-dideoxy-D-glucose. Acetyl-CoA + dTDP-4-amino-4,6-dideoxy-D-glucose <=> CoA + dTDP-4-acetamido-4,6-dideoxy-D-glucose (R10174, EC 2.3.1.209). Catalysed by dTDP-4-amino-4,6-dideoxy-D-glucose acyltransferase: EJP617_01420.
  D-Glucose 1-phosphate <=> UDP-glucose. UTP + D-Glucose 1-phosphate <=> Diphosphate + UDP-glucose (R00289, EC 2.7.7.9). Catalysed by UTP--glucose-1-phosphate uridylyltransferase: galU (EJP617_30500), galF (EJP617_32990).
  N-Acetyl-alpha-D-glucosamine 1-phosphate => UDP-N-acetyl-alpha-D-glucosamine. UTP + N-Acetyl-alpha-D-glucosamine 1-phosphate <=> Diphosphate + UDP-N-acetyl-alpha-D-glucosamine (R00416, EC 2.7.7.23). Catalysed by bifunctional UDP-N-acetylglucosamine pyrophosphorylase / glucosamine-1-phosphate N-acetyltransferase: glmU (EJP617_11630).

Modules complete in this genome:
  CMP-KDO biosynthesis, ribulose-5P => CMP-KDO (M00063)
  ADP-LDmanHep biosynthesis, sedoheptulose-7P => ADP-LDmanHep (M00064)
  Und-P-alpha-L-Ara4N biosynthesis, UDP-Glc => UDP-L-Ara4FN => Und-P-alpha-L-Ara4N (M00761)
  UDP-ManNAcA biosynthesis, UDP-GlcNAc => UDP-ManNAcA (M01014)
  dTDP-D-Fuc4NAc biosynthesis, Glc-1P => dTDP-D-Fuc4NAc (M01025)
